A KEGG organism pathway
Organism: Mycobacterium tuberculosis KZN 1435 (Prokaryotes > Bacteria > Actinomycetota > Mycobacterium)
Projected from a reference pathway through KEGG orthologs, so not all of it need apply to this organism.

[Reactions]
  1D-myo-Inositol 3-phosphate => myo-Inositol. 1D-myo-Inositol 3-phosphate + H2O <=> myo-Inositol + Orthophosphate (R01187, EC 3.1.3.25). Catalysed by myo-inositol-1(or 4)-monophosphatase: TBMG_01272, TBMG_02390.
  1-Phosphatidyl-D-myo-inositol => Inositol 1-phosphate. 1-Phosphatidyl-D-myo-inositol + H2O <=> Inositol 1-phosphate + 1,2-Diacyl-sn-glycerol (R03332, EC 3.1.4.3). Catalysed by phospholipase C: TBMG_01627, TBMG_01628, TBMG_01629.
  Inositol 1-phosphate => myo-Inositol. Inositol 1-phosphate + H2O <=> myo-Inositol + Orthophosphate (R01185, EC 3.1.3.25). Catalysed by myo-inositol-1(or 4)-monophosphatase: TBMG_01272, TBMG_02390.
  3-Oxopropanoate => Acetyl-CoA. 3-Oxopropanoate + CoA + NAD+ <=> Acetyl-CoA + CO2 + NADH + H+ (R00705, EC 1.2.1.18, 1.2.1.27). Catalysed by malonate-semialdehyde dehydrogenase (acetylating) / methylmalonate-semialdehyde dehydrogenase: TBMG_00767.
  3-Oxopropanoate => Acetyl-CoA. 3-Oxopropanoate + CoA + NADP+ <=> Acetyl-CoA + CO2 + NADPH + H+ (R00706, EC 1.2.1.18). Catalysed by malonate-semialdehyde dehydrogenase (acetylating) / methylmalonate-semialdehyde dehydrogenase: TBMG_00767.
  Glycerone phosphate => D-Glyceraldehyde 3-phosphate. D-Glyceraldehyde 3-phosphate <=> Glycerone phosphate (R01015, EC 5.3.1.1). Catalysed by triosephosphate isomerase (TIM): TBMG_02544.
  1D-myo-Inositol 3-phosphate => 1-Phosphatidyl-1D-myo-inositol 3-phosphate. 1D-myo-Inositol 3-phosphate + CDP-diacylglycerol <=> 1-Phosphatidyl-1D-myo-inositol 3-phosphate + CMP (R13328, EC 2.7.8.-). Catalysed by phosphatidylinositol phosphate synthase: TBMG_01359.
  myo-Inositol 4-phosphate => myo-Inositol. myo-Inositol 4-phosphate + H2O <=> myo-Inositol + Orthophosphate (R01186, EC 3.1.3.25). Catalysed by myo-inositol-1(or 4)-monophosphatase: TBMG_01272, TBMG_02390.
  D-Glucose 6-phosphate <=> 1D-myo-Inositol 3-phosphate (R07324, EC 5.5.1.4). Catalysed by myo-inositol-1-phosphate synthase: TBMG_00045.

[Other genes on the map]
  TBMG_03358: acid phosphatase [K21302; EC 3.1.3.64]

The pathway described above: Inositol phosphate metabolism - Mycobacterium tuberculosis KZN 1435
KEGG pathway mtb00562
Class: Metabolism > Carbohydrate metabolism
